1321369.3 (emmamglass/PATHGENN): Glycerolipid metabolism
Organism: Staphylococcus aureus Bmb9393
9 reactions and 18 genes.
The model file names no subsystems; reactions are grouped by the subsystem or pathway that their identifiers have in BiGG, VMH, KEGG or MetaCyc, so a group may be only a fragment of its pathway.
Identifiers like suk:SAA6008_02729 are KEGG genes, often of other species, which seem to stand in for this genome's matching genes.

1. Triacylglycerol acylhydrolase, EC 3.1.1.3
   Triglyceride + H2O <-> 1,2-Diacyl-sn-glycerol + Fatty acid + H+  (cytosol)
   Genes: suk:SAA6008_02729 or sxo:SXYL_02472 or sar:SAR0317

2. D-Glyceraldehyde:Nad+ Oxidoreductase, EC 1.2.1.3
   D-Glyceraldehyde + H2O + NAD -> NADH + 2 H+ + Glycerate  (cytosol)
   Genes: sau:SA1924 or sar:SAR0169 or sam:MW1861

3. ATP:glycerol 3-phosphotransferase, EC 2.7.1.30
   Glycerol + ATP <-> ADP + Glycerol-3-phosphate + H+  (cytosol)
   Genes: sac:SACOL1320

4. Diglucosyl diacylglycerol synthase, EC 2.4.1.-, 2.4.1.315
   UDP-glucose + Glcbeta1->3acyl2Gro <-> Diglucosyl-diacylglycerol + UDP  (cytosol)
   Genes: sam:MW0898

5. Phosphatidylglycerol:Membrane-Derived-Oligosaccharide-D-Glucose Glycerophosphotransferase, EC 2.7.8.20
   Phosphatidylglycerol + Diglucosyl-diacylglycerol <-> Glycerophosphoglycoglycerolipid + 1,2-Diacyl-sn-glycerol  (cytosol)
   Genes: sau:SA0674 or orn:DV701_17895

6. UDPglucose:1,2-diacylglycerol 3-D-glucosyltransferase, EC 2.4.1.157, 2.4.1.336
   1,2-Diacyl-sn-glycerol + UDP-glucose <-> Glcbeta1->3acyl2Gro + UDP  (cytosol)
   Genes: sam:MW0898 or mbf:BHV42_03375 or mpz:Marpi_0366

7. Diacylglycerol Acylhydrolase, EC 3.1.1.3, 3.1.1.79
   H2O + 1,2-Diacyl-sn-glycerol <-> Carboxylic acid + Glyceride + H+  (cytosol)
   Genes: suk:SAA6008_02729 or sxo:SXYL_02472 or sar:SAR0317

8. Monoacylglycerol Acylhydrolase, EC 3.1.1.23, 3.1.1.79
   H2O + Glyceride <-> Carboxylic acid + H+ + Glycerol  (cytosol)
   Genes: snl:BJD96_10735 or thb:N186_08475 or dmt:DESME_01210

9. ATP:1,2-diacylglycerol 3-phosphotransferase, EC 2.7.1.107
   ATP + 1,2-Diacyl-sn-glycerol <-> ADP + H+ + 1,2-diacyl-sn-glycerol 3-phosphate  (cytosol)
   Genes: pswu:SY83_10295 or apr:Apre_0330 or sau:SA1714

Genes: sac:SACOL1320, sam:MW0898, mbf:BHV42_03375, mpz:Marpi_0366, suk:SAA6008_02729, sxo:SXYL_02472, sar:SAR0317, sau:SA1924, sar:SAR0169, sam:MW1861, pswu:SY83_10295, apr:Apre_0330, sau:SA1714, snl:BJD96_10735, thb:N186_08475, dmt:DESME_01210, sau:SA0674, orn:DV701_17895